# Cardiolipin Biosynthesis CL(18:4(6Z,9Z,12Z,15Z)/14:0/20:5(5Z,8Z,11Z,14Z,17Z)/22:5(7Z,10Z,13Z,16Z,19Z)) (SMP0219003)

Organism: Homo sapiens
Category: Metabolite Pathway / Metabolic

## Summary
Cardiolipin (CL) is an important component of the inner mitochondrial membrane where it constitutes about 20% of the total lipid composition. It is essential for the optimal function of numerous enzymes that are involved in mitochondrial energy metabolism (Wikipedia). Cardiolipin biosynthesis occurs mainly in the mitochondria, but there also exists an alternative synthesis route for CDP-diacylglycerol that takes place in the endoplasmic reticulum. This second route may supplement this pathway. All membrane-localized enzymes are coloured dark green in the image. First, dihydroxyacetone phosphate (or glycerone phosphate) from glycolysis is used by the cytosolic enzyme glycerol-3-phosphate dehydrogenase [NAD(+)] to synthesize sn-glycerol 3-phosphate. Second, the mitochondrial outer membrane enzyme glycerol-3-phosphate acyltransferase esterifies an acyl-group to the sn-1 position of sn-glycerol 3-phosphate to form 1-acyl-sn-glycerol 3-phosphate (lysophosphatidic acid or LPA). Third, the enzyme 1-acyl-sn-glycerol-3-phosphate acyltransferase converts LPA into phosphatidic acid (PA or 1,2-diacyl-sn-glycerol 3-phosphate) by esterifying an acyl-group to the sn-2 position of the glycerol backbone. PA is then transferred to the inner mitochondrial membrane to continue cardiolipin synthesis. Fourth, magnesium-dependent phosphatidate cytidylyltransferase catalyzes the conversion of PA into CDP-diacylglycerol. Fifth, CDP-diacylglycerol--glycerol-3-phosphate 3-phosphatidyltransferase synthesizes phosphatidylglycerophosphate (PGP). Sixth, phosphatidylglycerophosphatase and protein-tyrosine phosphatase dephosphorylates PGP to form phosphatidylglycerol (PG). Last, cardiolipin synthase catalyzes the synthesis of cardiolipin by transferring a phosphatidyl group from a second CDP-diacylglycerol to PG. It requires a divalent metal cation cofactor.

## Reactions among these elements
1. Dihydroxyacetone phosphate + NADH => Glycerol 3-phosphate + NAD; catalyst: Glycerol-3-phosphate dehydrogenase [NAD(+)], cytoplasmic (GPD1)
2. Stearidonoyl-CoA + Glycerol 3-phosphate => Coenzyme A + LysoPA(18:4(6Z,9Z,12Z,15Z)/0:0); catalyst: Glycerol-3-phosphate acyltransferase (GPAM)

## Proteins
Glycerol-3-phosphate dehydrogenase [NAD(+)], cytoplasmic (GPD1, P21695); 1-Acyl-sn-glycerol-3-phosphate acyltransferase epsilon (AGPAT5, Q9NUQ2); Phosphatidate cytidylyltransferase 2 (CDS2, O95674); CDP-diacylglycerol--glycerol-3-phosphate 3-phosphatidyltransferase, mitochondrial (PGS1, Q32NB8); Phosphatidylglycerophosphatase and protein-tyrosine phosphatase 1 (PTPMT1, Q8WUK0); Cardiolipin synthase (CRLS1, Q9UJA2); Glycerol-3-phosphate acyltransferase

## Genes in the diagram
GPAM

## Metabolites
Coenzyme A; Cytidine monophosphate; Cytidine triphosphate; Dihydroxyacetone phosphate; Glycerol 3-phosphate; Hydrogen Ion; LysoPA(18:4(6Z,9Z,12Z,15Z)/0:0); NAD; NADH; PA(18:4(6Z,9Z,12Z,15Z)/14:0); PG(16:0/16:0); Phosphate; Pyrophosphate; Stearidonoyl-CoA; Tetradecanoyl-CoA ; Water

## References
PMID 16678169, PMID 21173190, PMID 22409430, PMID 18238778, PMID 16460752, PMID 24549054, PMID 7772607, PMID 14702039, PMID 17974005